One subsystem of AGORA2 Fusobacterium nucleatum subsp polymorphum F0401, a genome-scale metabolic model of Fusobacterium nucleatum subsp polymorphum F0401, version 2.01: 11 reactions and 15 genes.

reaction | equation | compartment | EC | gene rule | PMID
4-amino-5-hydroxymethyl-2-methylpyrimidine synthetase | 5-amino-1-(5-phospho-D-ribosyl)imidazole + H2O => 4-Amino-5-hydroxymethyl-2-methylpyrimidine + glycolaldehyde + 0.5 O2 + phosphate | cytosol | - | HMPREF9369_RS11330 | -
hydroxymethylpyrimidine kinase (ATP) | 4-Amino-5-hydroxymethyl-2-methylpyrimidine + ATP => 4-Amino-2-methyl-5-phosphomethylpyrimidine + ADP + H+ | cytosol | 2.7.1.49 | HMPREF9369_RS11340 | -
phosphomethylpyrimidine kinase | 4-Amino-2-methyl-5-phosphomethylpyrimidine + ATP => 2-Methyl-4-amino-5-hydroxymethylpyrimidine diphosphate + ADP | cytosol | 2.7.4.7 | 693991.3.1042_18.peg | -
thiamine-phosphate diphosphorylase | 2-Methyl-4-amino-5-hydroxymethylpyrimidine diphosphate + 4-Methyl-5-(2-phosphoethyl)-thiazole + H+ => Diphosphate + Thiamin monophosphate | cytosol | 2.5.1.3 | HMPREF9369_RS11335 | -
Thiamine-phosphate diphosphorylase | 2-Methyl-4-amino-5-hydroxymethylpyrimidine diphosphate + 4-Methyl-5-[2-(phosphonooxy)ethyl]-1,3-thiazole-2-carboxylate + 2 H+ <=> CO2 + Diphosphate + Thiamin monophosphate | cytosol | - | 693991.3.1035_5.peg or 693991.3.1041_5.peg | -
4-amino-2-methyl-5-phosphomethylpyrimidine synthetase | 5-amino-1-(5-phospho-D-ribosyl)imidazole + H2O + NAD+ => 4-Amino-2-methyl-5-phosphomethylpyrimidine + 2 Formate + 3 H+ + NADH | cytosol | - | - | -
4-amino-2-methyl-5-phosphomethylpyrimidine synthetase | 5-amino-1-(5-phospho-D-ribosyl)imidazole + S-Adenosyl-L-methionine => 4-Amino-2-methyl-5-phosphomethylpyrimidine + carbon monoxide + 5-Deoxyadenosine + Formate + 2 H+ + L-methionine | cytosol | - | 693991.3.1040_16.peg | -
Thiazole synthase | 1-deoxy-D-xylulose 5-phosphate + Iminoglycine + Thiocarboxy-[ThiS protein] <=> 2-[(2R,5Z)-2-Carboxy-4-methylthiazol-5(2H)-ylidene]ethyl phosphate + 2 H2O + H+ + [ThiS protein] | cytosol | - | 693991.3.1037.peg | -
thiazole phosphate synthesis | ATP + L-cysteine + 1-deoxy-D-xylulose 5-phosphate + L-tyrosine => 4-Hydroxy-benzyl alcohol + 4-Methyl-5-(2-phosphoethyl)-thiazole + L-alanine + AMP + CO2 + H2O + H+ + Diphosphate | cytosol | - | HMPREF9369_RS11315 and unknown genes and HMPREF9369_RS11325 and HMPREF9369_RS11320 and HMPREF9369_RS11570 | -
Thiamin Pyrophosphokinase (Ec 2.7.6.2) | ATP + Thiamin => AMP + H+ + Thiamine diphosphate | cytosol | 2.7.6.2 | HMPREF9369_RS07355 | -
thiaminase | H2O + Thiamin => 4-Amino-5-hydroxymethyl-2-methylpyrimidine + 4-Methyl-5-(2-hydroxyethyl)-thiazole + H+ | cytosol | 3.5.99.2 | WP_008700662.1 or HMPREF9369_RS07400 | -

Genes: HMPREF9369_RS11330, 693991.3.1040_16.peg, 693991.3.1037.peg, HMPREF9369_RS11340, 693991.3.1042_18.peg, HMPREF9369_RS11315, HMPREF9369_RS11325, HMPREF9369_RS11320, HMPREF9369_RS11570, HMPREF9369_RS07355, WP_008700662.1, HMPREF9369_RS07400, HMPREF9369_RS11335, 693991.3.1035_5.peg, 693991.3.1041_5.peg

Subsystem: Thiamine metabolism